Beta-alanine metabolism in Bifidobacterium mongoliense DSM 21395
Subsystem of AGORA2 Bifidobacterium mongoliense DSM 21395, a genome-scale metabolic model of Bifidobacterium mongoliense DSM 21395, version 2.01. It holds 3 reactions and 2 genes.

- 4-Aminobutanal + Water + Nicotinamide adenine dinucleotide -> 4-Aminobutanoate + 2 proton + Nicotinamide adenine dinucleotide - reduced in the cytosol. Aminobutyraldehyde Dehydrogenase (EC 1.2.1.-, 1.2.1.19, 1.2.1.3), encoded by g.239961.CDS.1447 or g.239961.CDS.660.
- 4-Aminobutanal + Water + Nicotinamide adenine dinucleotide phosphate <-> 4-Aminobutanoate + 2 proton + Nicotinamide adenine dinucleotide phosphate - reduced in the cytosol. 4-Aminobutyraldehyde:nad[c]+ oxidoreductase (EC 1.2.1.3), encoded by g.239961.CDS.1447.
- beta-Aminopropion aldehyde + Water + Nicotinamide adenine dinucleotide -> beta-alanine + 2 proton + Nicotinamide adenine dinucleotide - reduced in the cytosol. Beta-Aminopropion Aldehyde:NAD+ Oxidoreductase, encoded by g.239961.CDS.1447.